AGORA2 Campylobacter coli 2698: Ubiquinone and other terpenoid-quinone biosynthesis
Organism: Campylobacter coli 2698
18 reactions and 8 genes.

- 2-Demethylmenaquinone 8 + S-Adenosyl-L-methionine <=> S-Adenosyl-L-homocysteine + H+ + Menaquinone 8 in the cytosol. S-adenosylmethione:2-demthylmenaquinone methyltransferase (menaquinone 8), encoded by 887321.3.149.peg.
- chorismate => 3-[(1-Carboxyvinyl)oxy]benzoate + H2O in the cytosol. Chorismate dehydratase, encoded by 887321.3.381.peg.
- 3-[(1-Carboxyvinyl)oxy]benzoate + S-Adenosyl-L-methionine + H2O => 6-Amino-6-deoxyfutalosine + Bicarbonate + L-methionine in the cytosol. Aminodeoxyfutalosine synthase, encoded by 887321.3.50.peg.
- 6-Amino-6-deoxyfutalosine + H2O => Futalosinate + Ammonium in the cytosol. Aminodeoxyfutalosine deaminase, encoded by 887321.3.1004.peg.
- Futalosinate + H2O => Dehypoxanthine futalosinate + Hypoxanthine in the cytosol. Futalosine hydrolase, encoded by 887321.3.1004.peg.
- S-Adenosyl-L-methionine + Dehypoxanthine futalosinate => Cyclic dehypoxanthine futalosine + 5-Deoxyadenosine + H+ + L-methionine in the cytosol. Dehypoxanthine futalosine:S-adenosyl-L-methionine oxidoreductase (cyclizing), encoded by 887321.3.508.peg.
- Cyclic dehypoxanthine futalosine => 1,4-dihydroxy-6-naphthoate + D-Glyceraldehyde in the cytosol. 1,4-dihydroxy-6-naphthoate synthase (predicted reaction), encoded by 887321.3.495.peg.
- 1,4-dihydroxy-6-naphthoate + H+ + all-trans-Octaprenyl diphosphate => 2-Demethylmenaquinol 8 + CO2 + Diphosphate in the cytosol. 1,4-dihydroxy-6-naphthoate octaprenyltransferase (predicted reaction), encoded by 887321.3.584.peg or 887321.3.717.peg.
- 6-Amino-6-deoxyfutalosine + H2O => Adenine + Dehypoxanthine futalosinate + H+ in the cytosol. Aminodeoxyfutalosine nucleosidase, encoded by 887321.3.1004.peg.
- chorismate => 4-hydroxybenzoate + Pyruvate in the cytosol. Chorismate pyruvate lyase (EC 4.1.3.40), no gene assigned.
- 4-hydroxybenzoate + all-trans-Octaprenyl diphosphate => 3-Octaprenyl-4-hydroxybenzoate + Diphosphate in the cytosol. Hydroxybenzoate octaprenyltransferase (EC 2.5.1.39), no gene assigned.
- 3-Octaprenyl-4-hydroxybenzoate + H+ => 2-Octaprenylphenol + CO2 in the cytosol. Octaprenyl-hydroxybenzoate decarboxylase (EC 4.1.1.-), no gene assigned.
- 2-Octaprenylphenol + 2 ATP + 3 H2O + NAD+ => 2-Octaprenyl-6-hydroxyphenol + 2 ADP + 3 H+ + NADH + 2 phosphate in the cytosol. 2-Octaprenylphenol hydroxylase (anaerobic), no gene assigned.
- 2-Octaprenyl-6-hydroxyphenol + S-Adenosyl-L-methionine => 2-Octaprenyl-6-methoxyphenol + S-Adenosyl-L-homocysteine + H+ in the cytosol. 2-octaprenyl-6-hydroxyphenol methylase (EC 2.1.1.222, 2.1.1.64), no gene assigned.
- 2-Octaprenyl-6-methoxyphenol + 2 ATP + 3 H2O + NAD+ => 2-Octaprenyl-6-methoxy-1,4-benzoquinol + 2 ADP + 3 H+ + NADH + 2 phosphate in the cytosol. 2-octaprenyl-6-methoxyphenol hydroxylase (anaerobic) (EC 1.14.13.-), no gene assigned.
- 2-Octaprenyl-6-methoxy-1,4-benzoquinol + S-Adenosyl-L-methionine => 2-Octaprenyl-3-methyl-6-methoxy- 1,4-benzoquinol + S-Adenosyl-L-homocysteine + H+ in the cytosol. 2-Octaprenyl-6-methoxy-benzoquinol methylase (EC 2.1.1.201), no gene assigned.
- 2-Octaprenyl-3-methyl-6-methoxy- 1,4-benzoquinol + 2 ATP + 3 H2O + NAD+ => 2-Octaprenyl-3-methyl-5-hydroxy-6-methoxy-1,4-benzoquinol + 2 ADP + 3 H+ + NADH + 2 phosphate in the cytosol. 2-Octaprenyl-3-methyl-6-methoxy-1,4-benzoquinol hydroxylase (anaerobic) (EC 1.14.13.-), no gene assigned.
- 2-Octaprenyl-3-methyl-5-hydroxy-6-methoxy-1,4-benzoquinol + S-Adenosyl-L-methionine => S-Adenosyl-L-homocysteine + H+ + Ubiquinol-8 in the cytosol. 3-Dimethylubiquinonol 3-methyltransferase (EC 2.1.1.64), no gene assigned.

Genes: 887321.3.1004.peg, 887321.3.50.peg, 887321.3.149.peg, 887321.3.381.peg, 887321.3.584.peg, 887321.3.717.peg, 887321.3.495.peg, 887321.3.508.peg